# Sulfur relay system - Burkholderia oklahomensis C6786
KEGG pathway boc04122
Organism: Burkholderia oklahomensis C6786 (Prokaryotes > Bacteria > Betaproteobacteria > Burkholderia)
Derived from the reference map by orthology, which does not show that the pathway is active here.
Class: Genetic Information Processing > Folding, sorting and degradation

## Interactions and regulation (reference wiring, genes placed by orthology)
- iscS activates BG90_4624 [TST].
- iscS activates BG90_3647 [tusA].
- moaD binds BG90_1146 [moeB].
- moaD activates BG90_3180 [MOCS2B].
- iscS activates BG90_1146 [moeB].

## Genes
- iscS (BG90_2819): cysteine desulfurase IscS [K04487; EC 2.8.1.7]
- BG90_4624: rhodanese-like domain protein [K01011; EC 2.8.1.1, 2.8.1.2]
- BG90_3647: sulfurtransferase TusA family protein [K04085; EC 2.8.1.-]
- trmU (BG90_2174): tRNA (5-methylaminomethyl-2-thiouridylate)-methyltransferase [K00566; EC 2.8.1.13]
- BG90_3180: moaE family protein [K03635; EC 2.8.1.12]
- moaA (BG90_2639): molybdenum cofactor biosynthesis protein A [K03639; EC 4.1.99.22]
- moaD (BG90_3179): molybdopterin converting factor, subunit 1 [K03636]
- BG90_1146: thiF family protein [K21029; EC 2.7.7.80]
- moaC (BG90_845): molybdenum cofactor biosynthesis protein C [K03637; EC 4.6.1.17]
- BG90_2606: molybdenum cofactor synthesis domain protein [K03831; EC 2.7.7.75]
- thiS (BG90_1865): thiamine biosynthesis protein ThiS [K03154]
